One subsystem of phaeogem Ectocarpus sp3 FEMALE, a genome-scale metabolic model of Ectocarpus: 6 reactions and 21 genes.

1. 2-oxoglutarate dehydrogenase complex
   2-oxoglutarate + CoA + NAD+ → succinyl-CoA + CO2 + NADH  (cytosol)
   Genes: Ecto_sp3_F_contig2178_6559_1

2. Succinate:CoA ligase (ADP-forming)
   succinate + CoA + ATP ⇌ succinyl-CoA + ADP + phosphate  (cytosol)
   Genes: (Ecto_sp3_F_contig2344_7089_1) or (Ecto_sp3_F_contig5387_13075_1)

3. L-Aspartate:2-oxoglutarate aminotransferase
   L-aspartate + 2-oxoglutarate ⇌ oxaloacetate + L-glutamate  (cytosol)
   Genes: (Ecto_sp3_F_contig508_12608_1) or (Ecto_sp3_F_contig1117_1029_1) or (Ecto_sp3_F_contig21_6283_1) or (Ecto_sp3_F_contig7256_15385_1)

4. (S)-malate:NAD+ oxidoreductase
   (S)-malate + NAD+ ⇌ oxaloacetate + NADH + H+  (cytosol)
   Genes: (Ecto_sp3_F_contig277_8281_1) or (Ecto_sp3_F_contig1238_1901_1) or (Ecto_sp3_F_contig11008_898_1) or (Ecto_sp3_F_contig8916_17087_1) or (Ecto_sp3_F_contig468_11946_1)

5. (S)-Malate hydro-lyase
   (S)-malate ⇌ fumarate + H2O  (cytosol)
   Genes: (Ecto_sp3_F_contig6569_14627_1) or (Ecto_sp3_F_contig587_13786_1) or (Ecto_sp3_F_contig4461_11570_1) or (Ecto_sp3_F_contig12186_1763_1) or (Ecto_sp3_F_contig38910_10593_1) or (Ecto_sp3_F_contig4461_11570_1 and Ecto_sp3_F_contig38910_10593_1)

6. RXN-14971
   an electron-transfer quinone + succinate ⇌ an electron-transfer quinol + fumarate  (cytosol)
   Genes: (Ecto_sp3_F_contig16802_4525_1) or (Ecto_sp3_F_contig19734_5818_1) or (Ecto_sp3_F_contig13328_2534_1) or (Ecto_sp3_F_contig477_12110_1 and Ecto_sp3_F_contig19734_5818_1)

Genes: Ecto_sp3_F_contig2178_6559_1, Ecto_sp3_F_contig508_12608_1, Ecto_sp3_F_contig1117_1029_1, Ecto_sp3_F_contig21_6283_1, Ecto_sp3_F_contig7256_15385_1, Ecto_sp3_F_contig6569_14627_1, Ecto_sp3_F_contig587_13786_1, Ecto_sp3_F_contig4461_11570_1, Ecto_sp3_F_contig12186_1763_1, Ecto_sp3_F_contig38910_10593_1, Ecto_sp3_F_contig277_8281_1, Ecto_sp3_F_contig1238_1901_1, Ecto_sp3_F_contig11008_898_1, Ecto_sp3_F_contig8916_17087_1, Ecto_sp3_F_contig468_11946_1, Ecto_sp3_F_contig16802_4525_1, Ecto_sp3_F_contig19734_5818_1, Ecto_sp3_F_contig13328_2534_1, Ecto_sp3_F_contig477_12110_1, Ecto_sp3_F_contig2344_7089_1, Ecto_sp3_F_contig5387_13075_1

Subsystem: TCA cycle VIII (Chlamydia)